Generated by homology with MetaCyc database (JunGeng/Microbiota-D3): purine deoxyribonucleosides degradation I
Organism: Edwardsiella tarda
4 reactions and 2 genes.

reaction | equation | compartment | EC | gene rule | PMID
DEOXYGUANPHOSPHOR-RXN: deoxyguanosine phosphorylase | 2'-deoxyguanosine + phosphate <=> 2-deoxy-alpha-D-ribose 1-phosphate + guanine | system | 2.4.2.1 | deoD | -
DEOXYINOPHOSPHOR-RXN: deoxyinosine phosphorylase | 2'-deoxyinosine + phosphate <=> 2-deoxy-alpha-D-ribose 1-phosphate + hypoxanthine | system | 2.4.2.1 | deoD | -
DEOXYADENPHOSPHOR-RXN: deoxyadenosine phosphorylase | 2'-deoxyadenosine + phosphate <=> adenine + 2-deoxy-alpha-D-ribose 1-phosphate | system | 2.4.2.1 | deoD | -
ADDALT-RXN: deoxyadenosine deaminase | 2'-deoxyadenosine + H+ + H2O => ammonium + 2'-deoxyinosine | system | 3.5.4.4 | add | -

Genes: deoD, add